Pathway: Fatty acid metabolism - Iodobacter fluviatilis
KEGG pathway ifl01212
Organism: Iodobacter fluviatilis (Prokaryotes > Bacteria > Betaproteobacteria > Iodobacter)
Derived from the reference map by orthology, which does not show that the pathway is active here.
Only part of this genome's gene assignments is listed here.
Class: Pathway map

Fatty acid biosynthesis, elongation (module M00083, complete in this genome)
Step 1: Acetyl-[acyl-carrier protein] + Malonyl-[acyl-carrier protein] => Acetoacetyl-[acp]. Acetyl-[acyl-carrier protein] + Malonyl-[acyl-carrier protein] <=> Acetoacetyl-[acp] + CO2 + Acyl-carrier protein (R04355, EC 2.3.1.179). Catalysed by 3-oxoacyl-[acyl-carrier-protein] synthase II: fabF (C1H71_06035).
Step 2: Acetoacetyl-[acp] => (3R)-3-Hydroxybutanoyl-[acyl-carrier protein]. (3R)-3-Hydroxybutanoyl-[acyl-carrier protein] + NADP+ <=> Acetoacetyl-[acp] + NADPH + H+ (R04533, EC 1.1.1.100). Catalysed by 3-oxoacyl-[acyl-carrier protein] reductase: fabG (C1H71_06045).
Step 3: (3R)-3-Hydroxybutanoyl-[acyl-carrier protein] => But-2-enoyl-[acyl-carrier protein]. (3R)-3-Hydroxybutanoyl-[acyl-carrier protein] <=> But-2-enoyl-[acyl-carrier protein] + H2O (R04428, EC 4.2.1.59). Catalysed by 3-hydroxyacyl-[acyl-carrier-protein] dehydratase: fabZ (C1H71_18800).
Step 4: But-2-enoyl-[acyl-carrier protein] => Butyryl-[acp]. Butyryl-[acp] + NAD+ <=> But-2-enoyl-[acyl-carrier protein] + NADH + H+ (R04429, EC 1.3.1.9). Catalysed by enoyl-[acyl-carrier protein] reductase I: C1H71_04490. Alternatively: Butyryl-[acp] + NADP+ <=> But-2-enoyl-[acyl-carrier protein] + NADPH + H+ (R04430, EC 1.3.1.10). Catalysed by enoyl-[acyl-carrier protein] reductase I: C1H71_04490.
Step 5: Butyryl-[acp] + Malonyl-[acyl-carrier protein] => 3-Oxohexanoyl-[acp]. Butyryl-[acp] + Malonyl-[acyl-carrier protein] <=> 3-Oxohexanoyl-[acp] + CO2 + Acyl-carrier protein (R04952, EC 2.3.1.179). Catalysed by 3-oxoacyl-[acyl-carrier-protein] synthase II: fabF.
Step 6: 3-Oxohexanoyl-[acp] => (3R)-3-Hydroxyhexanoyl-[acyl-carrier protein]. (3R)-3-Hydroxyhexanoyl-[acyl-carrier protein] + NADP+ <=> 3-Oxohexanoyl-[acp] + NADPH + H+ (R04953, EC 1.1.1.100). Catalysed by 3-oxoacyl-[acyl-carrier protein] reductase: fabG.
Step 7: (3R)-3-Hydroxyhexanoyl-[acyl-carrier protein] => trans-Hex-2-enoyl-[acp]. (3R)-3-Hydroxyhexanoyl-[acyl-carrier protein] <=> trans-Hex-2-enoyl-[acp] + H2O (R04954, EC 4.2.1.59). Catalysed by 3-hydroxyacyl-[acyl-carrier-protein] dehydratase: fabZ.
Step 8: trans-Hex-2-enoyl-[acp] => Hexanoyl-[acp]. Hexanoyl-[acp] + NAD+ <=> trans-Hex-2-enoyl-[acp] + NADH + H+ (R04955, EC 1.3.1.9). Catalysed by enoyl-[acyl-carrier protein] reductase I: C1H71_04490. Alternatively: Hexanoyl-[acp] + NADP+ <=> trans-Hex-2-enoyl-[acp] + NADPH + H+ (R04956, EC 1.3.1.10). Catalysed by enoyl-[acyl-carrier protein] reductase I: C1H71_04490.
Step 9: Hexanoyl-[acp] + Malonyl-[acyl-carrier protein] => 3-Oxooctanoyl-[acp]. Hexanoyl-[acp] + Malonyl-[acyl-carrier protein] <=> 3-Oxooctanoyl-[acp] + CO2 + Acyl-carrier protein (R04957, EC 2.3.1.179). Catalysed by 3-oxoacyl-[acyl-carrier-protein] synthase II: fabF.
Step 10: 3-Oxooctanoyl-[acp] => (3R)-3-Hydroxyoctanoyl-[acyl-carrier protein]. (3R)-3-Hydroxyoctanoyl-[acyl-carrier protein] + NADP+ <=> 3-Oxooctanoyl-[acp] + NADPH + H+ (R04536, EC 1.1.1.100). Catalysed by 3-oxoacyl-[acyl-carrier protein] reductase: fabG.
Step 11: (3R)-3-Hydroxyoctanoyl-[acyl-carrier protein] => trans-Oct-2-enoyl-[acp]. (3R)-3-Hydroxyoctanoyl-[acyl-carrier protein] <=> trans-Oct-2-enoyl-[acp] + H2O (R04537, EC 4.2.1.59). Catalysed by 3-hydroxyacyl-[acyl-carrier-protein] dehydratase: fabZ.
Step 12: trans-Oct-2-enoyl-[acp] => Octanoyl-[acp]. Octanoyl-[acp] + NAD+ <=> trans-Oct-2-enoyl-[acp] + NADH + H+ (R04958, EC 1.3.1.9). Catalysed by enoyl-[acyl-carrier protein] reductase I: C1H71_04490. Alternatively: Octanoyl-[acp] + NADP+ <=> trans-Oct-2-enoyl-[acp] + NADPH + H+ (R04959, EC 1.3.1.10). Catalysed by enoyl-[acyl-carrier protein] reductase I: C1H71_04490.
Step 13: Octanoyl-[acp] + Malonyl-[acyl-carrier protein] => 3-Oxodecanoyl-[acp]. Octanoyl-[acp] + Malonyl-[acyl-carrier protein] <=> 3-Oxodecanoyl-[acp] + CO2 + Acyl-carrier protein (R04960, EC 2.3.1.179). Catalysed by 3-oxoacyl-[acyl-carrier-protein] synthase II: fabF.
Step 14: 3-Oxodecanoyl-[acp] => (3R)-3-Hydroxydecanoyl-[acyl-carrier protein]. (3R)-3-Hydroxydecanoyl-[acyl-carrier protein] + NADP+ <=> 3-Oxodecanoyl-[acp] + NADPH (R04534, EC 1.1.1.100). Catalysed by 3-oxoacyl-[acyl-carrier protein] reductase: fabG.
Step 15: (3R)-3-Hydroxydecanoyl-[acyl-carrier protein] => trans-Dec-2-enoyl-[acp]. (3R)-3-Hydroxydecanoyl-[acyl-carrier protein] <=> trans-Dec-2-enoyl-[acp] + H2O (R04535, EC 4.2.1.59). Catalysed by 3-hydroxyacyl-[acyl-carrier-protein] dehydratase: fabZ.
Step 16: trans-Dec-2-enoyl-[acp] => Decanoyl-[acp]. Decanoyl-[acp] + NAD+ <=> trans-Dec-2-enoyl-[acp] + NADH + H+ (R04961, EC 1.3.1.9). Catalysed by enoyl-[acyl-carrier protein] reductase I: C1H71_04490. Alternatively: Decanoyl-[acp] + NADP+ <=> trans-Dec-2-enoyl-[acp] + NADPH + H+ (R04962, EC 1.3.1.10). Catalysed by enoyl-[acyl-carrier protein] reductase I: C1H71_04490.
Step 17: Decanoyl-[acp] + Malonyl-[acyl-carrier protein] => 3-Oxododecanoyl-[acp]. Decanoyl-[acp] + Malonyl-[acyl-carrier protein] <=> 3-Oxododecanoyl-[acp] + CO2 + Acyl-carrier protein (R04963, EC 2.3.1.179). Catalysed by 3-oxoacyl-[acyl-carrier-protein] synthase II: fabF.
Step 18: 3-Oxododecanoyl-[acp] => (3R)-3-Hydroxydodecanoyl-[acyl-carrier protein]. (3R)-3-Hydroxydodecanoyl-[acyl-carrier protein] + NADP+ <=> 3-Oxododecanoyl-[acp] + NADPH + H+ (R04964, EC 1.1.1.100). Catalysed by 3-oxoacyl-[acyl-carrier protein] reductase: fabG.
Step 19: (3R)-3-Hydroxydodecanoyl-[acyl-carrier protein] => trans-Dodec-2-enoyl-[acp]. (3R)-3-Hydroxydodecanoyl-[acyl-carrier protein] <=> trans-Dodec-2-enoyl-[acp] + H2O (R04965, EC 4.2.1.59). Catalysed by 3-hydroxyacyl-[acyl-carrier-protein] dehydratase: fabZ.
Step 20: trans-Dodec-2-enoyl-[acp] => Dodecanoyl-[acyl-carrier protein]. Dodecanoyl-[acyl-carrier protein] + NAD+ <=> trans-Dodec-2-enoyl-[acp] + NADH + H+ (R04724, EC 1.3.1.9). Catalysed by enoyl-[acyl-carrier protein] reductase I: C1H71_04490. Alternatively: Dodecanoyl-[acyl-carrier protein] + NADP+ <=> trans-Dodec-2-enoyl-[acp] + NADPH + H+ (R04725, EC 1.3.1.10). Catalysed by enoyl-[acyl-carrier protein] reductase I: C1H71_04490.
Step 21: Dodecanoyl-[acyl-carrier protein] + Malonyl-[acyl-carrier protein] => 3-Oxotetradecanoyl-[acp]. Dodecanoyl-[acyl-carrier protein] + Malonyl-[acyl-carrier protein] <=> 3-Oxotetradecanoyl-[acp] + CO2 + Acyl-carrier protein (R04726, EC 2.3.1.179). Catalysed by 3-oxoacyl-[acyl-carrier-protein] synthase II: fabF.
Step 22: 3-Oxotetradecanoyl-[acp] => (3R)-3-Hydroxytetradecanoyl-[acyl-carrier protein]. (3R)-3-Hydroxytetradecanoyl-[acyl-carrier protein] + NADP+ <=> 3-Oxotetradecanoyl-[acp] + NADPH + H+ (R04566, EC 1.1.1.100). Catalysed by 3-oxoacyl-[acyl-carrier protein] reductase: fabG.
Step 23: (3R)-3-Hydroxytetradecanoyl-[acyl-carrier protein] => trans-Tetradec-2-enoyl-[acp]. (3R)-3-Hydroxytetradecanoyl-[acyl-carrier protein] <=> trans-Tetradec-2-enoyl-[acp] + H2O (R04568, EC 4.2.1.59). Catalysed by 3-hydroxyacyl-[acyl-carrier-protein] dehydratase: fabZ.
Step 24: trans-Tetradec-2-enoyl-[acp] => Tetradecanoyl-[acp]. Tetradecanoyl-[acp] + NAD+ <=> trans-Tetradec-2-enoyl-[acp] + NADH + H+ (R04966, EC 1.3.1.9). Catalysed by enoyl-[acyl-carrier protein] reductase I: C1H71_04490. Alternatively: Tetradecanoyl-[acp] + NADP+ <=> trans-Tetradec-2-enoyl-[acp] + NADPH + H+ (R04967, EC 1.3.1.10). Catalysed by enoyl-[acyl-carrier protein] reductase I: C1H71_04490.
Step 25: Tetradecanoyl-[acp] + Malonyl-[acyl-carrier protein] => 3-Oxohexadecanoyl-[acp]. Tetradecanoyl-[acp] + Malonyl-[acyl-carrier protein] <=> 3-Oxohexadecanoyl-[acp] + CO2 + Acyl-carrier protein (R04968, EC 2.3.1.179). Catalysed by 3-oxoacyl-[acyl-carrier-protein] synthase II: fabF.
Step 26: 3-Oxohexadecanoyl-[acp] => (3R)-3-Hydroxypalmitoyl-[acyl-carrier protein]. (3R)-3-Hydroxypalmitoyl-[acyl-carrier protein] + NADP+ <=> 3-Oxohexadecanoyl-[acp] + NADPH + H+ (R04543, EC 1.1.1.100). Catalysed by 3-oxoacyl-[acyl-carrier protein] reductase: fabG.
Step 27: (3R)-3-Hydroxypalmitoyl-[acyl-carrier protein] => trans-Hexadec-2-enoyl-[acp]. (3R)-3-Hydroxypalmitoyl-[acyl-carrier protein] <=> trans-Hexadec-2-enoyl-[acp] + H2O (R04544, EC 4.2.1.59). Catalysed by 3-hydroxyacyl-[acyl-carrier-protein] dehydratase: fabZ.
Step 28: trans-Hexadec-2-enoyl-[acp] => Hexadecanoyl-[acp]. Hexadecanoyl-[acp] + NAD+ <=> trans-Hexadec-2-enoyl-[acp] + NADH + H+ (R04969, EC 1.3.1.9). Catalysed by enoyl-[acyl-carrier protein] reductase I: C1H71_04490. Alternatively: Hexadecanoyl-[acp] + NADP+ <=> trans-Hexadec-2-enoyl-[acp] + NADPH + H+ (R04970, EC 1.3.1.10). Catalysed by enoyl-[acyl-carrier protein] reductase I: C1H71_04490.

beta-Oxidation (module M00087, partly present)
Step 1: Palmitoyl-CoA => trans-Hexadec-2-enoyl-CoA. Palmitoyl-CoA + FAD <=> trans-Hexadec-2-enoyl-CoA + FADH2 (R01279, EC 1.3.99.-). Catalysed by acyl-CoA dehydrogenase: fadE (C1H71_01240).
Step 2: trans-Hexadec-2-enoyl-CoA <=> (S)-3-Hydroxyhexadecanoyl-CoA. Reaction R04738.
Step 3: (S)-3-Hydroxyhexadecanoyl-CoA <=> 3-Oxopalmitoyl-CoA. Reaction R04737.
Step 4: 3-Oxopalmitoyl-CoA <=> Tetradecanoyl-CoA + Acetyl-CoA. Tetradecanoyl-CoA + Acetyl-CoA <=> CoA + 3-Oxopalmitoyl-CoA (R03991, EC 2.3.1.16). Catalysed by acetyl-CoA acyltransferase: C1H71_01225.
Step 5: Tetradecanoyl-CoA => trans-Tetradec-2-enoyl-CoA. Tetradecanoyl-CoA + FAD <=> trans-Tetradec-2-enoyl-CoA + FADH2 (R03990, EC 1.3.99.-). Catalysed by acyl-CoA dehydrogenase: fadE.
Step 6: trans-Tetradec-2-enoyl-CoA <=> (S)-3-Hydroxytetradecanoyl-CoA. Reaction R04740.
Step 7: (S)-3-Hydroxytetradecanoyl-CoA <=> 3-Oxotetradecanoyl-CoA. Reaction R04739.
Step 8: 3-Oxotetradecanoyl-CoA <=> Lauroyl-CoA + Acetyl-CoA. Lauroyl-CoA + Acetyl-CoA <=> CoA + 3-Oxotetradecanoyl-CoA (R03858, EC 2.3.1.16). Catalysed by acetyl-CoA acyltransferase: C1H71_01225.
Step 9: Lauroyl-CoA => 2-trans-Dodecenoyl-CoA. Lauroyl-CoA + FAD <=> 2-trans-Dodecenoyl-CoA + FADH2 (R03857, EC 1.3.99.-). Catalysed by acyl-CoA dehydrogenase: fadE.
Step 10: 2-trans-Dodecenoyl-CoA <=> (S)-3-Hydroxydodecanoyl-CoA. Reaction R04170.
Step 11: (S)-3-Hydroxydodecanoyl-CoA <=> 3-Oxododecanoyl-CoA. Reaction R04741.
Step 12: 3-Oxododecanoyl-CoA <=> Decanoyl-CoA + Acetyl-CoA. Decanoyl-CoA + Acetyl-CoA <=> CoA + 3-Oxododecanoyl-CoA (R04742, EC 2.3.1.16). Catalysed by acetyl-CoA acyltransferase: C1H71_01225.
Step 13: Decanoyl-CoA => trans-Dec-2-enoyl-CoA. Decanoyl-CoA + FAD <=> trans-Dec-2-enoyl-CoA + FADH2 (R04754, EC 1.3.99.-). Catalysed by acyl-CoA dehydrogenase: fadE.
Step 14: trans-Dec-2-enoyl-CoA <=> (S)-Hydroxydecanoyl-CoA. Reaction R04744.
Step 15: (S)-Hydroxydecanoyl-CoA <=> 3-Oxodecanoyl-CoA. Reaction R04743.
Step 16: 3-Oxodecanoyl-CoA <=> Octanoyl-CoA + Acetyl-CoA. Octanoyl-CoA + Acetyl-CoA <=> CoA + 3-Oxodecanoyl-CoA (R03778, EC 2.3.1.16). Catalysed by acetyl-CoA acyltransferase: C1H71_01225.
Step 17: Octanoyl-CoA => trans-Oct-2-enoyl-CoA. Octanoyl-CoA + FAD <=> trans-Oct-2-enoyl-CoA + FADH2 (R03777, EC 1.3.99.-). Catalysed by acyl-CoA dehydrogenase: fadE.
Step 18: trans-Oct-2-enoyl-CoA <=> (S)-3-Hydroxyoctanoyl-CoA. Reaction R04746.
Step 19: (S)-3-Hydroxyoctanoyl-CoA <=> 3-Oxooctanoyl-CoA. Reaction R04745.
Step 20: 3-Oxooctanoyl-CoA <=> Hexanoyl-CoA + Acetyl-CoA. Hexanoyl-CoA + Acetyl-CoA <=> CoA + 3-Oxooctanoyl-CoA (R04747, EC 2.3.1.16). Catalysed by acetyl-CoA acyltransferase: C1H71_01225.
Step 21: Hexanoyl-CoA => trans-Hex-2-enoyl-CoA. Hexanoyl-CoA + FAD <=> trans-Hex-2-enoyl-CoA + FADH2 (R04751, EC 1.3.99.-). Catalysed by acyl-CoA dehydrogenase: fadE.
Step 22: trans-Hex-2-enoyl-CoA <=> (S)-Hydroxyhexanoyl-CoA. Reaction R04749.
Step 23: (S)-Hydroxyhexanoyl-CoA <=> 3-Oxohexanoyl-CoA. Reaction R04748.
Step 24: 3-Oxohexanoyl-CoA <=> Butanoyl-CoA + Acetyl-CoA. Acetyl-CoA + Butanoyl-CoA <=> CoA + 3-Oxohexanoyl-CoA (R01177, EC 2.3.1.16, 2.3.1.9). Catalysed by acetyl-CoA C-acetyltransferase: C1H71_12495; acetyl-CoA acyltransferase: C1H71_01225.
Step 25: Butanoyl-CoA <=> Crotonoyl-CoA. Butanoyl-CoA + FAD <=> FADH2 + Crotonoyl-CoA (R01175, EC 1.3.99.-). Catalysed by acyl-CoA dehydrogenase: fadE.
Step 26: Crotonoyl-CoA <=> (S)-3-Hydroxybutanoyl-CoA. Reaction R03026.
Step 27: (S)-3-Hydroxybutanoyl-CoA <=> Acetoacetyl-CoA. Reaction R01975.
Step 28: Acetoacetyl-CoA <=> Acetyl-CoA. 2 Acetyl-CoA <=> CoA + Acetoacetyl-CoA (R00238, EC 2.3.1.16, 2.3.1.9). Catalysed by acetyl-CoA C-acetyltransferase: C1H71_12495; acetyl-CoA acyltransferase: C1H71_01225.

Fatty acid biosynthesis, initiation (module M00082, partly present)
Step 1: Acetyl-CoA => Malonyl-CoA. ATP + Acetyl-CoA + HCO3- <=> ADP + Orthophosphate + Malonyl-CoA (R00742, EC 6.4.1.2). Catalysed by acetyl-CoA carboxylase, biotin carboxylase subunit: accC (C1H71_12620); acetyl-CoA carboxylase biotin carboxyl carrier protein: C1H71_12625.
Step 2: Malonyl-CoA => Malonyl-[acyl-carrier protein]. Malonyl-CoA + Acyl-carrier protein <=> CoA + Malonyl-[acyl-carrier protein] (R01626, EC 2.3.1.39). Catalysed by [acyl-carrier-protein] S-malonyltransferase: fabD (C1H71_06050).
Step 3: From the substrate of step 1: Acetyl-CoA => Acetyl-[acyl-carrier protein]. Reaction R01624.
Step 4: Acetyl-[acyl-carrier protein] + Malonyl-[acyl-carrier protein] => Acetoacetyl-[acp]. Reaction R04355 (fabF), as in step 1 of module M00083.
* Alternative to steps 3-4: Acetyl-CoA + Malonyl-[acyl-carrier protein] => Acetoacetyl-[acp]. Acetyl-CoA + Malonyl-[acyl-carrier protein] <=> Acetoacetyl-[acp] + CoA + CO2 (R10707, EC 2.3.1.180). Catalysed by 3-oxoacyl-[acyl-carrier-protein] synthase III: C1H71_17500.

Further reactions
* Hexadecanoyl-[acp] => 3-Oxostearoyl-[acp]. Hexadecanoyl-[acp] + Malonyl-[acyl-carrier protein] <=> 3-Oxostearoyl-[acp] + Acyl-carrier protein + CO2 (R07762, EC 2.3.1.179). Catalysed by 3-oxoacyl-[acyl-carrier-protein] synthase II: fabF.
* 3-Oxostearoyl-[acp] => (3R)-3-Hydroxyoctadecanoyl-[acyl-carrier protein]. 3-Oxostearoyl-[acp] + NADPH + H+ <=> (3R)-3-Hydroxyoctadecanoyl-[acyl-carrier protein] + NADP+ (R07763, EC 1.1.1.100). Catalysed by 3-oxoacyl-[acyl-carrier protein] reductase: fabG.
* (3R)-3-Hydroxyoctadecanoyl-[acyl-carrier protein] => (2E)-Octadecenoyl-[acp]. (3R)-3-Hydroxyoctadecanoyl-[acyl-carrier protein] <=> (2E)-Octadecenoyl-[acp] + H2O (R07764, EC 2.3.1.-, 4.2.1.-). Catalysed by 3-hydroxyacyl-[acyl-carrier-protein] dehydratase: fabZ.
* (2E)-Octadecenoyl-[acp] => Octadecanoyl-[acyl-carrier protein]. (2E)-Octadecenoyl-[acp] + NADH + H+ <=> Octadecanoyl-[acyl-carrier protein] + NAD+ (R07765, EC 1.3.1.9). Catalysed by enoyl-[acyl-carrier protein] reductase I: C1H71_04490.

Modules complete in this genome
* Fatty acid biosynthesis, elongation (M00083)
